One subsystem of MGYG000308428.gff (ParkinsonLab/ChickenGIT_modeling), a genome-scale metabolic model of an organism or community that the file does not name: 11 reactions and 2 genes.

1. Adenosine:phosphate alpha-D-ribosyltransferase, EC 2.4.2.1
   Phosphate + Adenosine <-> Ribose 1-phosphate + Adenine  (cytosol)
   Genes: MGYG000308428_78_22804_22088

2. Deoxyadenosine:orthophosphate ribosyltransferase, EC 2.4.2.1
   Phosphate + Deoxyadenosine <-> Adenine + deoxyribose-1-phosphate  (cytosol)
   Genes: MGYG000308428_78_22804_22088

3. Deoxyguanosine:orthophosphate ribosyltransferase, EC 2.4.2.2, 2.4.2.4
   Phosphate + Deoxyguanosine <-> deoxyribose-1-phosphate + Guanine  (cytosol)
   Genes: MGYG000308428_25_2308_3618 or MGYG000308428_78_22804_22088

4. guanosine:phosphate alpha-D-ribosyltransferase, EC 2.4.2.1
   Phosphate + Guanosine <-> Ribose 1-phosphate + Guanine  (cytosol)
   Genes: MGYG000308428_78_22804_22088

5. inosine:phosphate alpha-D-ribosyltransferase, EC 2.4.2.1
   Phosphate + Inosine <-> Ribose 1-phosphate + HYXN  (cytosol)
   Genes: MGYG000308428_78_22804_22088

6. Deoxyinosine:orthophosphate ribosyltransferase, EC 2.4.2.2, 2.4.2.4
   Phosphate + Deoxyinosine <-> deoxyribose-1-phosphate + HYXN  (cytosol)
   Genes: MGYG000308428_25_2308_3618 or MGYG000308428_78_22804_22088

7. deoxyuridine:orthophosphate 2-deoxy-D-ribosyltransferase, EC 2.4.2.2, 2.4.2.4
   Phosphate + Deoxyuridine <-> Uracil + deoxyribose-1-phosphate  (cytosol)
   Genes: MGYG000308428_25_2308_3618 or MGYG000308428_78_22804_22088

8. purine-nucleoside:phosphate ribosyltransferase, EC 2.4.2.1
   Phosphate + Nebularine <-> Ribose 1-phosphate + Purine  (cytosol)
   Genes: MGYG000308428_78_22804_22088

9. N-Ribosylnicotinamide:orthophosphate ribosyltransferase, EC 2.4.2.1
   Phosphate + N-Ribosylnicotinamide -> H+ + Ribose 1-phosphate + Nicotinamide  (cytosol)
   Genes: MGYG000308428_78_22804_22088

10. Nicotinate D-ribonucleoside:orthophosphate ribosyltransferase, EC 2.4.2.1
   Phosphate + Nicotinate D-ribonucleoside -> H+ + Ribose 1-phosphate + Niacin  (cytosol)
   Genes: MGYG000308428_78_22804_22088

11. Xanthosine:orthophosphate ribosyltransferase, EC 2.4.2.1
   Phosphate + Xanthosine -> Ribose 1-phosphate + XAN  (cytosol)
   Genes: MGYG000308428_78_22804_22088

Genes: MGYG000308428_78_22804_22088, MGYG000308428_25_2308_3618

Subsystem: inosine 5'-phosphate degradation